One subsystem of TRUNC_070 (petemeng/metagenomics-best-practices), a genome-scale metabolic model of an organism or community that the file does not name: 3 reactions and 1 gene.

1. L-Glutamate:ammonia ligase (ADP-forming), EC 6.3.1.2
   NH3 + ATP + L-Glutamate => H+ + ADP + Phosphate + L-Glutamine  (cytosol)
   Genes: TRUNC_070__k141_21924_54

2. glutamine synthetase, putative, EC 6.3.1.2
   NH3 + ATP + Undecaprenyl-diphospho-N-acetylmuramoyl-(N-acetylglucosamine)-L-alanyl-D-glutamyl-L-lysyl-D-alanyl-D-alanine => H+ + ADP + Phosphate + Undecaprenyl-diphospho-N-acetylmuramoyl-(N-acetylglucosamine)-L-alanyl-D-glutaminyl-L-lysyl-D-alanyl-D-alanine  (cytosol)
   Genes: TRUNC_070__k141_21924_54

3. glutamine synthetase, putative, EC 6.3.1.2
   NH3 + ATP + Undecaprenyl-diphospho-N-acetylmuramoyl--N-acetylglucosamine-L-ala-D-glu-meso-2-6-diaminopimeloyl-D-ala-D-ala => H+ + ADP + Phosphate + Undecaprenyl-diphospho-N-acetylmuramoyl-(N-acetylglucosamine)-L-alanyl-D-glutaminyl-meso-2,6-diaminopimeloyl-D-alanyl-D-alanine  (cytosol)
   Genes: TRUNC_070__k141_21924_54

Subsystem: L-glutamine biosynthesis I